AGORA2 Aeromonas hydrophila 259: Drug metabolism
Organism: Aeromonas hydrophila 259
5 reactions and 1 gene.

1. Glycerone Phosphate Phosphohydrolase (Fostamatinib), periplasmatic (ALKP_R788epp)
   O2 [periplasm] + R788 (Fostamatinib) [periplasm] -> CO2 [periplasm] + H+ [cytosol] + phosphate [cytosol] + R406 [periplasm]

2. Cytochrome Cbb3 oxidase (Ubiquinol), periplasmatic (CCOuqpp)
   4 H+ [cytosol] + 0.5 O2 [cytosol] + Ubiquinol-8 [cytosol] -> H2O [cytosol] + 4 H+ [periplasm] + Ubiquinone-8 [cytosol]

3. Cytosine Deaminase (5-Fluorocytosine) (FCSND)
   5-Fluorocytosine + H2O + H+ -> 5-Fluorouracil + Ammonium  (cytosol)
   Genes: 1268079.3.1524.peg

4. H+/K+ Gastric/Non-Gastric P-ATPase And ABC ATPase, periplasmatic (HKtpp), EC 3.6.3.10, 3.6.3.12
   ATP [cytosol] + H2O [cytosol] + potassium [periplasm] -> ADP [cytosol] + H+ [periplasm] + potassium [cytosol] + phosphate [cytosol]

5. NAD(P) transhydrogenase, periplasmatic (THD2pp), EC 1.6.1.1
   2 H+ [periplasm] + NADH [cytosol] + NADP+ [cytosol] -> 2 H+ [cytosol] + NAD+ [cytosol] + NADPH [cytosol]